A KEGG organism pathway
Organism: Rhodococcus sp. ZPP (Prokaryotes > Bacteria > Actinomycetota > Rhodococcus)
Derived from the reference map by orthology, which does not show that the pathway is active here.
Only part of this genome's gene assignments is listed here.

## Reactions
* (3S,6R)-6-Isopropenyl-3-methyl-2-oxo-oxepanone => (5R)-6-Hydroxy-5-isopropenyl-2-methylhexanoate. (3S,6R)-6-Isopropenyl-3-methyl-2-oxo-oxepanone + H2O <=> (5R)-6-Hydroxy-5-isopropenyl-2-methylhexanoate (R06391, EC 3.1.1.83). Catalysed by epsilon-lactone hydrolase: HYG77_24140.
* (4R,7R)-4-Isopropenyl-7-methyl-2-oxo-oxepanone => (3R)-6-Hydroxy-3-isopropenyl-heptanoate. (4R,7R)-4-Isopropenyl-7-methyl-2-oxo-oxepanone + H2O <=> (3R)-6-Hydroxy-3-isopropenyl-heptanoate (R06390, EC 3.1.1.83). Catalysed by epsilon-lactone hydrolase: HYG77_24140.
* Perillyl aldehyde => Perillic acid. Perillyl aldehyde + H2O + NAD+ <=> Perillic acid + NADH + H+ (R06366, EC 1.2.1.3). Catalysed by aldehyde dehydrogenase (NAD+): HYG77_20775.
* (3S,6S)-6-Isopropenyl-3-methyl-2-oxo-oxepanone => (5S)-6-Hydroxy-5-isopropenyl-2-methylhexanoate. (3S,6S)-6-Isopropenyl-3-methyl-2-oxo-oxepanone + H2O <=> (5S)-6-Hydroxy-5-isopropenyl-2-methylhexanoate (R06393, EC 3.1.1.83). Catalysed by epsilon-lactone hydrolase: HYG77_24140.
* (4S,7R)-4-Isopropenyl-7-methyl-2-oxo-oxepanone => (3S)-6-Hydroxy-3-isopropenyl-heptanoate. (4S,7R)-4-Isopropenyl-7-methyl-2-oxo-oxepanone + H2O <=> (3S)-6-Hydroxy-3-isopropenyl-heptanoate (R06392, EC 3.1.1.83). Catalysed by epsilon-lactone hydrolase: HYG77_24140.

This pathway is Limonene and pinene degradation - Rhodococcus sp. ZPP.
KEGG pathway rhzp00903
Class: Metabolism > Metabolism of terpenoids and polyketides
